Metabolic pathways - Lacticaseibacillus rhamnosus GG (part 1 of 5)
KEGG pathway lrh01100
Organism: Lacticaseibacillus rhamnosus GG (Prokaryotes > Bacteria > Bacilli > Lacticaseibacillus)
Genes are placed on KEGG's reference pathway by orthology. The organism may not use every step.
Class: Pathway map

Fatty acid biosynthesis, elongation (module M00083, complete in this genome):
Step 1: Acetyl-[acyl-carrier protein] + Malonyl-[acyl-carrier protein] <=> Acetoacetyl-[acp]. Acetyl-[acyl-carrier protein] + Malonyl-[acyl-carrier protein] <=> Acetoacetyl-[acp] + CO2 + Acyl-carrier protein (R04355, EC 2.3.1.179). Catalysed by 3-oxoacyl-[acyl-carrier-protein] synthase II: fabF (LGG_02115).
Step 2: Acetoacetyl-[acp] <=> (3R)-3-Hydroxybutanoyl-[acyl-carrier protein]. (3R)-3-Hydroxybutanoyl-[acyl-carrier protein] + NADP+ <=> Acetoacetyl-[acp] + NADPH + H+ (R04533, EC 1.1.1.100). Catalysed by 3-oxoacyl-[acyl-carrier protein] reductase: fabG (LGG_00885), fabG (LGG_02058), fabG (LGG_02116).
Step 3: (3R)-3-Hydroxybutanoyl-[acyl-carrier protein] <=> But-2-enoyl-[acyl-carrier protein]. (3R)-3-Hydroxybutanoyl-[acyl-carrier protein] <=> But-2-enoyl-[acyl-carrier protein] + H2O (R04428, EC 4.2.1.59). Catalysed by 3-hydroxyacyl-[acyl-carrier-protein] dehydratase: fabZ (LGG_02113), fabZ (LGG_02122).
Step 4: But-2-enoyl-[acyl-carrier protein] <=> Butyryl-[acp]. Butyryl-[acp] + NAD+ <=> But-2-enoyl-[acyl-carrier protein] + NADH + H+ (R04429, EC 1.3.1.9). Catalysed by enoyl-[acyl-carrier protein] reductase II: fabK (LGG_02118).
Step 5: Butyryl-[acp] + Malonyl-[acyl-carrier protein] <=> 3-Oxohexanoyl-[acp]. Butyryl-[acp] + Malonyl-[acyl-carrier protein] <=> 3-Oxohexanoyl-[acp] + CO2 + Acyl-carrier protein (R04952, EC 2.3.1.179). Catalysed by 3-oxoacyl-[acyl-carrier-protein] synthase II: fabF.
Step 6: 3-Oxohexanoyl-[acp] <=> (3R)-3-Hydroxyhexanoyl-[acyl-carrier protein]. (3R)-3-Hydroxyhexanoyl-[acyl-carrier protein] + NADP+ <=> 3-Oxohexanoyl-[acp] + NADPH + H+ (R04953, EC 1.1.1.100). Catalysed by 3-oxoacyl-[acyl-carrier protein] reductase: fabG.
Step 7: (3R)-3-Hydroxyhexanoyl-[acyl-carrier protein] <=> trans-Hex-2-enoyl-[acp]. (3R)-3-Hydroxyhexanoyl-[acyl-carrier protein] <=> trans-Hex-2-enoyl-[acp] + H2O (R04954, EC 4.2.1.59). Catalysed by 3-hydroxyacyl-[acyl-carrier-protein] dehydratase: fabZ.
Step 8: trans-Hex-2-enoyl-[acp] <=> Hexanoyl-[acp]. Hexanoyl-[acp] + NAD+ <=> trans-Hex-2-enoyl-[acp] + NADH + H+ (R04955, EC 1.3.1.9). Catalysed by enoyl-[acyl-carrier protein] reductase II: fabK.
Step 9: Hexanoyl-[acp] + Malonyl-[acyl-carrier protein] <=> 3-Oxooctanoyl-[acp]. Hexanoyl-[acp] + Malonyl-[acyl-carrier protein] <=> 3-Oxooctanoyl-[acp] + CO2 + Acyl-carrier protein (R04957, EC 2.3.1.179). Catalysed by 3-oxoacyl-[acyl-carrier-protein] synthase II: fabF.
Step 10: 3-Oxooctanoyl-[acp] <=> (3R)-3-Hydroxyoctanoyl-[acyl-carrier protein]. (3R)-3-Hydroxyoctanoyl-[acyl-carrier protein] + NADP+ <=> 3-Oxooctanoyl-[acp] + NADPH + H+ (R04536, EC 1.1.1.100). Catalysed by 3-oxoacyl-[acyl-carrier protein] reductase: fabG.
Step 11: (3R)-3-Hydroxyoctanoyl-[acyl-carrier protein] <=> trans-Oct-2-enoyl-[acp]. (3R)-3-Hydroxyoctanoyl-[acyl-carrier protein] <=> trans-Oct-2-enoyl-[acp] + H2O (R04537, EC 4.2.1.59). Catalysed by 3-hydroxyacyl-[acyl-carrier-protein] dehydratase: fabZ.
Step 12: trans-Oct-2-enoyl-[acp] <=> Octanoyl-[acp]. Octanoyl-[acp] + NAD+ <=> trans-Oct-2-enoyl-[acp] + NADH + H+ (R04958, EC 1.3.1.9). Catalysed by enoyl-[acyl-carrier protein] reductase II: fabK.
Step 13: Octanoyl-[acp] + Malonyl-[acyl-carrier protein] <=> 3-Oxodecanoyl-[acp]. Octanoyl-[acp] + Malonyl-[acyl-carrier protein] <=> 3-Oxodecanoyl-[acp] + CO2 + Acyl-carrier protein (R04960, EC 2.3.1.179). Catalysed by 3-oxoacyl-[acyl-carrier-protein] synthase II: fabF.
Step 14: 3-Oxodecanoyl-[acp] <=> (3R)-3-Hydroxydecanoyl-[acyl-carrier protein]. (3R)-3-Hydroxydecanoyl-[acyl-carrier protein] + NADP+ <=> 3-Oxodecanoyl-[acp] + NADPH (R04534, EC 1.1.1.100). Catalysed by 3-oxoacyl-[acyl-carrier protein] reductase: fabG.
Step 15: (3R)-3-Hydroxydecanoyl-[acyl-carrier protein] <=> trans-Dec-2-enoyl-[acp]. (3R)-3-Hydroxydecanoyl-[acyl-carrier protein] <=> trans-Dec-2-enoyl-[acp] + H2O (R04535, EC 4.2.1.59). Catalysed by 3-hydroxyacyl-[acyl-carrier-protein] dehydratase: fabZ.
Step 16: trans-Dec-2-enoyl-[acp] <=> Decanoyl-[acp]. Decanoyl-[acp] + NAD+ <=> trans-Dec-2-enoyl-[acp] + NADH + H+ (R04961, EC 1.3.1.9). Catalysed by enoyl-[acyl-carrier protein] reductase II: fabK.
Step 17: Decanoyl-[acp] + Malonyl-[acyl-carrier protein] <=> 3-Oxododecanoyl-[acp]. Decanoyl-[acp] + Malonyl-[acyl-carrier protein] <=> 3-Oxododecanoyl-[acp] + CO2 + Acyl-carrier protein (R04963, EC 2.3.1.179). Catalysed by 3-oxoacyl-[acyl-carrier-protein] synthase II: fabF.
Step 18: 3-Oxododecanoyl-[acp] <=> (3R)-3-Hydroxydodecanoyl-[acyl-carrier protein]. (3R)-3-Hydroxydodecanoyl-[acyl-carrier protein] + NADP+ <=> 3-Oxododecanoyl-[acp] + NADPH + H+ (R04964, EC 1.1.1.100). Catalysed by 3-oxoacyl-[acyl-carrier protein] reductase: fabG.
Step 19: (3R)-3-Hydroxydodecanoyl-[acyl-carrier protein] <=> trans-Dodec-2-enoyl-[acp]. (3R)-3-Hydroxydodecanoyl-[acyl-carrier protein] <=> trans-Dodec-2-enoyl-[acp] + H2O (R04965, EC 4.2.1.59). Catalysed by 3-hydroxyacyl-[acyl-carrier-protein] dehydratase: fabZ.
Step 20: trans-Dodec-2-enoyl-[acp] <=> Dodecanoyl-[acyl-carrier protein]. Dodecanoyl-[acyl-carrier protein] + NAD+ <=> trans-Dodec-2-enoyl-[acp] + NADH + H+ (R04724, EC 1.3.1.9). Catalysed by enoyl-[acyl-carrier protein] reductase II: fabK.
Step 21: Dodecanoyl-[acyl-carrier protein] + Malonyl-[acyl-carrier protein] <=> 3-Oxotetradecanoyl-[acp]. Dodecanoyl-[acyl-carrier protein] + Malonyl-[acyl-carrier protein] <=> 3-Oxotetradecanoyl-[acp] + CO2 + Acyl-carrier protein (R04726, EC 2.3.1.179). Catalysed by 3-oxoacyl-[acyl-carrier-protein] synthase II: fabF.
Step 22: 3-Oxotetradecanoyl-[acp] <=> (3R)-3-Hydroxytetradecanoyl-[acyl-carrier protein]. (3R)-3-Hydroxytetradecanoyl-[acyl-carrier protein] + NADP+ <=> 3-Oxotetradecanoyl-[acp] + NADPH + H+ (R04566, EC 1.1.1.100). Catalysed by 3-oxoacyl-[acyl-carrier protein] reductase: fabG.
Step 23: (3R)-3-Hydroxytetradecanoyl-[acyl-carrier protein] <=> trans-Tetradec-2-enoyl-[acp]. (3R)-3-Hydroxytetradecanoyl-[acyl-carrier protein] <=> trans-Tetradec-2-enoyl-[acp] + H2O (R04568, EC 4.2.1.59). Catalysed by 3-hydroxyacyl-[acyl-carrier-protein] dehydratase: fabZ.
Step 24: trans-Tetradec-2-enoyl-[acp] <=> Tetradecanoyl-[acp]. Tetradecanoyl-[acp] + NAD+ <=> trans-Tetradec-2-enoyl-[acp] + NADH + H+ (R04966, EC 1.3.1.9). Catalysed by enoyl-[acyl-carrier protein] reductase II: fabK.
Step 25: Tetradecanoyl-[acp] + Malonyl-[acyl-carrier protein] <=> 3-Oxohexadecanoyl-[acp]. Tetradecanoyl-[acp] + Malonyl-[acyl-carrier protein] <=> 3-Oxohexadecanoyl-[acp] + CO2 + Acyl-carrier protein (R04968, EC 2.3.1.179). Catalysed by 3-oxoacyl-[acyl-carrier-protein] synthase II: fabF.
Step 26: 3-Oxohexadecanoyl-[acp] <=> (3R)-3-Hydroxypalmitoyl-[acyl-carrier protein]. (3R)-3-Hydroxypalmitoyl-[acyl-carrier protein] + NADP+ <=> 3-Oxohexadecanoyl-[acp] + NADPH + H+ (R04543, EC 1.1.1.100). Catalysed by 3-oxoacyl-[acyl-carrier protein] reductase: fabG.
Step 27: (3R)-3-Hydroxypalmitoyl-[acyl-carrier protein] <=> trans-Hexadec-2-enoyl-[acp]. (3R)-3-Hydroxypalmitoyl-[acyl-carrier protein] <=> trans-Hexadec-2-enoyl-[acp] + H2O (R04544, EC 4.2.1.59). Catalysed by 3-hydroxyacyl-[acyl-carrier-protein] dehydratase: fabZ.
Step 28: trans-Hexadec-2-enoyl-[acp] <=> Hexadecanoyl-[acp]. Hexadecanoyl-[acp] + NAD+ <=> trans-Hexadec-2-enoyl-[acp] + NADH + H+ (R04969, EC 1.3.1.9). Catalysed by enoyl-[acyl-carrier protein] reductase II: fabK.

Pentose phosphate pathway (Pentose phosphate cycle) (module M00004, complete in this genome):
Step 1: beta-D-Glucose 6-phosphate <=> D-Glucono-1,5-lactone 6-phosphate. beta-D-Glucose 6-phosphate + NADP+ <=> D-Glucono-1,5-lactone 6-phosphate + NADPH + H+ (R02736, EC 1.1.1.363, 1.1.1.49). Catalysed by glucose-6-phosphate 1-dehydrogenase: zwf (LGG_00760). Alternatively: beta-D-Glucose 6-phosphate + NAD+ <=> D-Glucono-1,5-lactone 6-phosphate + NADH + H+ (R10907, EC 1.1.1.363). Catalysed by glucose-6-phosphate 1-dehydrogenase: zwf.
Step 2: D-Glucono-1,5-lactone 6-phosphate <=> 6-Phospho-D-gluconate. D-Glucono-1,5-lactone 6-phosphate + H2O <=> 6-Phospho-D-gluconate (R02035, EC 3.1.1.31). Catalysed by 6-phosphogluconolactonase: ykgB (LGG_00871).
Step 3: 6-Phospho-D-gluconate <=> D-Ribulose 5-phosphate. 6-Phospho-D-gluconate + NADP+ <=> D-Ribulose 5-phosphate + CO2 + NADPH + H+ (R01528, EC 1.1.1.44). Catalysed by 6-phosphogluconate dehydrogenase: gnd (LGG_00274), gnd (LGG_01727). Alternatively: 6-Phospho-D-gluconate + NAD+ <=> D-Ribulose 5-phosphate + CO2 + NADH + H+ (R10221, EC 1.1.1.343). Catalysed by 6-phosphogluconate dehydrogenase: gnd.
Step 4: D-Ribulose 5-phosphate <=> D-Xylulose 5-phosphate (R01529, EC 5.1.3.1). Catalysed by ribulose-phosphate 3-epimerase: rpe (LGG_01665).
Step 5: From the product of step 3: D-Ribulose 5-phosphate <=> D-Ribose 5-phosphate. D-Ribose 5-phosphate <=> D-Ribulose 5-phosphate (R01056, EC 5.3.1.6). Catalysed by ribose 5-phosphate isomerase A: rpiA (LGG_02699).
Step 6: D-Ribose 5-phosphate + D-Xylulose 5-phosphate <=> Sedoheptulose 7-phosphate + D-Glyceraldehyde 3-phosphate. Sedoheptulose 7-phosphate + D-Glyceraldehyde 3-phosphate <=> D-Ribose 5-phosphate + D-Xylulose 5-phosphate (R01641, EC 2.2.1.1). Catalysed by transketolase: tktN (LGG_00405), tktC (LGG_00406).
Step 7: Sedoheptulose 7-phosphate + D-Glyceraldehyde 3-phosphate <=> D-Erythrose 4-phosphate + D-Fructose 6-phosphate (R08575, EC 2.2.1.2). Catalysed by transaldolase: tal (LGG_00398), tal (LGG_00418).
Step 8: D-Erythrose 4-phosphate + D-Xylulose 5-phosphate <=> D-Fructose 6-phosphate + D-Glyceraldehyde 3-phosphate. D-Fructose 6-phosphate + D-Glyceraldehyde 3-phosphate <=> D-Erythrose 4-phosphate + D-Xylulose 5-phosphate (R01067, EC 2.2.1.1). Catalysed by transketolase: tktN, tktC.
Step 9: D-Fructose 6-phosphate <=> alpha-D-Glucose 6-phosphate. alpha-D-Glucose 6-phosphate <=> D-Fructose 6-phosphate (R13199, EC 5.3.1.9). Catalysed by glucose-6-phosphate isomerase: pgi (LGG_01085).
Step 10: alpha-D-Glucose 6-phosphate <=> beta-D-Glucose 6-phosphate (R02739, EC 5.3.1.9). Catalysed by glucose-6-phosphate isomerase: pgi.

De novo purine biosynthesis, PRPP + glutamine => IMP (module M00048, complete in this genome):
Step 1: 5-Phospho-alpha-D-ribose 1-diphosphate + L-Glutamine <=> 5-Phosphoribosylamine. 5-Phosphoribosylamine + Diphosphate + L-Glutamate <=> L-Glutamine + 5-Phospho-alpha-D-ribose 1-diphosphate + H2O (R01072, EC 2.4.2.14). Catalysed by amidophosphoribosyltransferase: purF (LGG_01808).
Step 2: 5-Phosphoribosylamine <=> 5'-Phosphoribosylglycinamide. ATP + 5-Phosphoribosylamine + Glycine <=> ADP + Orthophosphate + 5'-Phosphoribosylglycinamide (R04144, EC 6.3.4.13). Catalysed by phosphoribosylamine---glycine ligase: purD (LGG_01803).
Step 3: 5'-Phosphoribosylglycinamide <=> 5'-Phosphoribosyl-N-formylglycinamide. 10-Formyltetrahydrofolate + 5'-Phosphoribosylglycinamide <=> Tetrahydrofolate + 5'-Phosphoribosyl-N-formylglycinamide (R04325, EC 2.1.2.2). Catalysed by phosphoribosylglycinamide formyltransferase 1: purN (LGG_01806).
Step 4: 5'-Phosphoribosyl-N-formylglycinamide <=> 2-(Formamido)-N1-(5'-phosphoribosyl)acetamidine. ATP + 5'-Phosphoribosyl-N-formylglycinamide + L-Glutamine + H2O <=> ADP + Orthophosphate + 2-(Formamido)-N1-(5'-phosphoribosyl)acetamidine + L-Glutamate (R04463, EC 6.3.5.3). Catalysed by phosphoribosylformylglycinamidine synthase subunit PurS: purS (LGG_01811); phosphoribosylformylglycinamidine synthase subunit PurQ / glutaminase: purQ (LGG_01810); phosphoribosylformylglycinamidine synthase subunit PurL: purL (LGG_01809).
Step 5: 2-(Formamido)-N1-(5'-phosphoribosyl)acetamidine <=> Aminoimidazole ribotide. ATP + 2-(Formamido)-N1-(5'-phosphoribosyl)acetamidine <=> ADP + Orthophosphate + Aminoimidazole ribotide (R04208, EC 6.3.3.1). Catalysed by phosphoribosylformylglycinamidine cyclo-ligase: purM (LGG_01807).
Step 6: Aminoimidazole ribotide <=> 5-Carboxyamino-1-(5-phospho-D-ribosyl)imidazole. ATP + Aminoimidazole ribotide + HCO3- <=> ADP + Orthophosphate + 5-Carboxyamino-1-(5-phospho-D-ribosyl)imidazole (R07404, EC 6.3.4.18). Catalysed by 5-(carboxyamino)imidazole ribonucleotide synthase: purK (LGG_01078), purK (LGG_01813).
Step 7: 5-Carboxyamino-1-(5-phospho-D-ribosyl)imidazole <=> 1-(5-Phospho-D-ribosyl)-5-amino-4-imidazolecarboxylate (R07405, EC 5.4.99.18). Catalysed by 5-(carboxyamino)imidazole ribonucleotide mutase: purE (LGG_01814).
Step 8: 1-(5-Phospho-D-ribosyl)-5-amino-4-imidazolecarboxylate <=> 1-(5'-Phosphoribosyl)-5-amino-4-(N-succinocarboxamide)-imidazole. ATP + 1-(5-Phospho-D-ribosyl)-5-amino-4-imidazolecarboxylate + L-Aspartate <=> ADP + Orthophosphate + 1-(5'-Phosphoribosyl)-5-amino-4-(N-succinocarboxamide)-imidazole (R04591, EC 6.3.2.6). Catalysed by phosphoribosylaminoimidazole-succinocarboxamide synthase: purC (LGG_01812).
Step 9: 1-(5'-Phosphoribosyl)-5-amino-4-(N-succinocarboxamide)-imidazole <=> 1-(5'-Phosphoribosyl)-5-amino-4-imidazolecarboxamide. 1-(5'-Phosphoribosyl)-5-amino-4-(N-succinocarboxamide)-imidazole <=> Fumarate + 1-(5'-Phosphoribosyl)-5-amino-4-imidazolecarboxamide (R04559, EC 4.3.2.2). Catalysed by adenylosuccinate lyase: purB (LGG_01079).
Step 10: 1-(5'-Phosphoribosyl)-5-amino-4-imidazolecarboxamide <=> 1-(5'-Phosphoribosyl)-5-formamido-4-imidazolecarboxamide. 10-Formyltetrahydrofolate + 1-(5'-Phosphoribosyl)-5-amino-4-imidazolecarboxamide <=> Tetrahydrofolate + 1-(5'-Phosphoribosyl)-5-formamido-4-imidazolecarboxamide (R04560, EC 2.1.2.3). Catalysed by phosphoribosylaminoimidazolecarboxamide formyltransferase / IMP cyclohydrolase: purH (LGG_01805).
Step 11: 1-(5'-Phosphoribosyl)-5-formamido-4-imidazolecarboxamide <=> IMP. IMP + H2O <=> 1-(5'-Phosphoribosyl)-5-formamido-4-imidazolecarboxamide (R01127, EC 3.5.4.10). Catalysed by phosphoribosylaminoimidazolecarboxamide formyltransferase / IMP cyclohydrolase: purH.

Histidine biosynthesis, PRPP => histidine (module M00026, complete in this genome):
Step 1: 5-Phospho-alpha-D-ribose 1-diphosphate <=> 1-(5-Phospho-D-ribosyl)-ATP. 1-(5-Phospho-D-ribosyl)-ATP + Diphosphate <=> ATP + 5-Phospho-alpha-D-ribose 1-diphosphate (R01071, EC 2.4.2.17). Catalysed by ATP phosphoribosyltransferase: hisG (LGG_01444); ATP phosphoribosyltransferase regulatory subunit: hisZ (LGG_01445).
Step 2: 1-(5-Phospho-D-ribosyl)-ATP <=> Phosphoribosyl-AMP. 1-(5-Phospho-D-ribosyl)-ATP + H2O <=> Phosphoribosyl-AMP + Diphosphate (R04035, EC 3.6.1.31). Catalysed by phosphoribosyl-ATP pyrophosphohydrolase: hisE (LGG_01436).
Step 3: Phosphoribosyl-AMP <=> 5-(5-Phospho-D-ribosylaminoformimino)-1-(5-phosphoribosyl)-imidazole-4-carboxamide. Phosphoribosyl-AMP + H2O <=> 5-(5-Phospho-D-ribosylaminoformimino)-1-(5-phosphoribosyl)-imidazole-4-carboxamide (R04037, EC 3.5.4.19). Catalysed by phosphoribosyl-AMP cyclohydrolase: hisI (LGG_01437).
Step 4: 5-(5-Phospho-D-ribosylaminoformimino)-1-(5-phosphoribosyl)-imidazole-4-carboxamide <=> N-(5'-Phospho-D-1'-ribulosylformimino)-5-amino-1-(5''-phospho-D-ribosyl)-4-imidazolecarboxamide (R04640, EC 5.3.1.16). Catalysed by phosphoribosylformimino-5-aminoimidazole carboxamide ribotide isomerase: hisA (LGG_01439).
Step 5: N-(5'-Phospho-D-1'-ribulosylformimino)-5-amino-1-(5''-phospho-D-ribosyl)-4-imidazolecarboxamide <=> D-erythro-1-(Imidazol-4-yl)glycerol 3-phosphate. N-(5'-Phospho-D-1'-ribulosylformimino)-5-amino-1-(5''-phospho-D-ribosyl)-4-imidazolecarboxamide + L-Glutamine <=> D-erythro-1-(Imidazol-4-yl)glycerol 3-phosphate + 1-(5'-Phosphoribosyl)-5-amino-4-imidazolecarboxamide + L-Glutamate (R04558, EC 4.3.2.10). Catalysed by imidazole glycerol-phosphate synthase subunit HisF: hisF (LGG_01438); imidazole glycerol-phosphate synthase subunit HisH: hisH (LGG_01440).
Step 6: D-erythro-1-(Imidazol-4-yl)glycerol 3-phosphate <=> 3-(Imidazol-4-yl)-2-oxopropyl phosphate. D-erythro-1-(Imidazol-4-yl)glycerol 3-phosphate <=> 3-(Imidazol-4-yl)-2-oxopropyl phosphate + H2O (R03457, EC 4.2.1.19). Catalysed by imidazoleglycerol-phosphate dehydratase: hisB (LGG_01441).
Step 7: 3-(Imidazol-4-yl)-2-oxopropyl phosphate <=> L-Histidinol phosphate. L-Histidinol phosphate + 2-Oxoglutarate <=> 3-(Imidazol-4-yl)-2-oxopropyl phosphate + L-Glutamate (R03243, EC 2.6.1.9). Catalysed by histidinol-phosphate aminotransferase: hisC (LGG_01435), hisC (LGG_01446).
Step 8: L-Histidinol phosphate <=> L-Histidinol. L-Histidinol phosphate + H2O <=> L-Histidinol + Orthophosphate (R03013, EC 3.1.3.15). Catalysed by histidinol-phosphatase (PHP family): hisK (LGG_01223).
Step 9: L-Histidinol <=> L-Histidinal. L-Histidinol + NAD+ <=> L-Histidinal + NADH + H+ (R03012, EC 1.1.1.23). Catalysed by histidinol dehydrogenase: hisD (LGG_01443).
Step 10: L-Histidinal <=> L-Histidine. L-Histidinal + H2O + NAD+ <=> L-Histidine + NADH + H+ (R01163, EC 1.1.1.23). Catalysed by histidinol dehydrogenase: hisD.

Glycolysis (Embden-Meyerhof pathway), glucose => pyruvate (module M00001, complete in this genome):
Step 1: alpha-D-Glucose <=> alpha-D-Glucose 6-phosphate. ATP + alpha-D-Glucose <=> ADP + alpha-D-Glucose 6-phosphate (R01786, EC 2.7.1.2). Catalysed by glucokinase: gki (LGG_01703).
Step 2: alpha-D-Glucose 6-phosphate <=> D-Fructose 6-phosphate. Reaction R13199 (pgi), as in step 9 of module M00004.
Step 3: D-Fructose 6-phosphate <=> D-Fructose 1,6-bisphosphate. ATP + D-Fructose 6-phosphate <=> ADP + D-Fructose 1,6-bisphosphate (R00756, EC 2.7.1.11). Catalysed by 6-phosphofructokinase 1: pfkA (LGG_01374).
Step 4: D-Fructose 1,6-bisphosphate <=> Glycerone phosphate + D-Glyceraldehyde 3-phosphate (R01068, EC 4.1.2.13). Catalysed by fructose-bisphosphate aldolase, class II: fbaA (LGG_00193), fba (LGG_00413), gatY (LGG_00414), fba (LGG_00524), fbaA (LGG_02751), fba (LGG_02756).
Step 5: Glycerone phosphate <=> D-Glyceraldehyde 3-phosphate. D-Glyceraldehyde 3-phosphate <=> Glycerone phosphate (R01015, EC 5.3.1.1). Catalysed by triosephosphate isomerase (TIM): tpiA (LGG_00935).
Step 6: D-Glyceraldehyde 3-phosphate <=> 3-Phospho-D-glyceroyl phosphate. D-Glyceraldehyde 3-phosphate + Orthophosphate + NAD+ <=> 3-Phospho-D-glyceroyl phosphate + NADH + H+ (R01061, EC 1.2.1.12). Catalysed by glyceraldehyde 3-phosphate dehydrogenase (phosphorylating): gapA (LGG_00933).
Step 7: 3-Phospho-D-glyceroyl phosphate <=> 3-Phospho-D-glycerate. ATP + 3-Phospho-D-glycerate <=> ADP + 3-Phospho-D-glyceroyl phosphate (R01512, EC 2.7.2.3). Catalysed by phosphoglycerate kinase: pgk (LGG_00934).
Step 8: 3-Phospho-D-glycerate <=> 2-Phospho-D-glycerate. 2-Phospho-D-glycerate <=> 3-Phospho-D-glycerate (R01518, EC 5.4.2.11). Catalysed by 2,3-bisphosphoglycerate-dependent phosphoglycerate mutase: gpmA (LGG_02138), gpmA (LGG_02353); 2,3-bisphosphoglycerate-dependent phosphoglycerate mutase: pgm (LGG_00921).
Step 9: 2-Phospho-D-glycerate <=> Phosphoenolpyruvate. 2-Phospho-D-glycerate <=> Phosphoenolpyruvate + H2O (R00658, EC 4.2.1.11). Catalysed by enolase 1/2/3: eno (LGG_00936).
Step 10: Phosphoenolpyruvate <=> Pyruvate. ATP + Pyruvate <=> ADP + Phosphoenolpyruvate (R00200, EC 2.7.1.40). Catalysed by pyruvate kinase: pyk (LGG_01375).

Lysine biosynthesis, acetyl-DAP pathway, aspartate => lysine (module M00525, complete in this genome):
Step 1: L-Aspartate <=> 4-Phospho-L-aspartate. ATP + L-Aspartate <=> ADP + 4-Phospho-L-aspartate (R00480, EC 2.7.2.4). Catalysed by aspartate kinase: lysC (LGG_00113), lysC (LGG_02156).
Step 2: 4-Phospho-L-aspartate <=> L-Aspartate 4-semialdehyde. L-Aspartate 4-semialdehyde + Orthophosphate + NADP+ <=> 4-Phospho-L-aspartate + NADPH + H+ (R02291, EC 1.2.1.11). Catalysed by aspartate-semialdehyde dehydrogenase: asd (LGG_00115).
Step 3: L-Aspartate 4-semialdehyde <=> (2S,4S)-4-Hydroxy-2,3,4,5-tetrahydrodipicolinate. L-Aspartate 4-semialdehyde + Pyruvate <=> (2S,4S)-4-Hydroxy-2,3,4,5-tetrahydrodipicolinate + H2O (R10147, EC 4.3.3.7). Catalysed by 4-hydroxy-tetrahydrodipicolinate synthase: dapA (LGG_00109).
Step 4: (2S,4S)-4-Hydroxy-2,3,4,5-tetrahydrodipicolinate <=> 2,3,4,5-Tetrahydrodipicolinate. 2,3,4,5-Tetrahydrodipicolinate + NAD+ + H2O <=> (2S,4S)-4-Hydroxy-2,3,4,5-tetrahydrodipicolinate + NADH + H+ (R04198, EC 1.17.1.8). Catalysed by 4-hydroxy-tetrahydrodipicolinate reductase: dapB (LGG_00108). Alternatively: 2,3,4,5-Tetrahydrodipicolinate + NADP+ + H2O <=> (2S,4S)-4-Hydroxy-2,3,4,5-tetrahydrodipicolinate + NADPH + H+ (R04199, EC 1.17.1.8). Catalysed by 4-hydroxy-tetrahydrodipicolinate reductase: dapB.
Step 5: 2,3,4,5-Tetrahydrodipicolinate <=> N-Acetyl-L-2-amino-6-oxopimelate. 2,3,4,5-Tetrahydrodipicolinate + Acetyl-CoA + H2O <=> N-Acetyl-L-2-amino-6-oxopimelate + CoA (R04364, EC 2.3.1.89). Catalysed by tetrahydrodipicolinate N-acetyltransferase: dapD (LGG_00111).
Step 6: N-Acetyl-L-2-amino-6-oxopimelate <=> N6-Acetyl-LL-2,6-diaminoheptanedioate. N6-Acetyl-LL-2,6-diaminoheptanedioate + 2-Oxoglutarate <=> N-Acetyl-L-2-amino-6-oxopimelate + L-Glutamate (R04467, EC 2.6.1.-). Catalysed by aminotransferase: araT (LGG_00828), aspC (LGG_02164).
Step 7: N6-Acetyl-LL-2,6-diaminoheptanedioate <=> LL-2,6-Diaminoheptanedioate. N6-Acetyl-LL-2,6-diaminoheptanedioate + H2O <=> Acetate + LL-2,6-Diaminoheptanedioate (R02733, EC 3.5.1.47). Catalysed by N-acetyldiaminopimelate deacetylase: hipO (LGG_00110).
Step 8: LL-2,6-Diaminoheptanedioate <=> meso-2,6-Diaminoheptanedioate (R02735, EC 5.1.1.7). Catalysed by diaminopimelate epimerase: dapF (LGG_00114).
Step 9: meso-2,6-Diaminoheptanedioate <=> L-Lysine. meso-2,6-Diaminoheptanedioate <=> L-Lysine + CO2 (R00451, EC 4.1.1.20). Catalysed by diaminopimelate decarboxylase: lysA (LGG_00112).

Deoxyribonucleotide biosynthesis, ADP/GDP/CDP/UDP => dATP/dGTP/dCTP/dUTP (module M00053, complete in this genome):
Step 1: ADP <=> dADP. dADP + Thioredoxin disulfide + H2O <=> Thioredoxin + ADP (R02017, EC 1.17.4.1). Catalysed by ribonucleoside-diphosphate reductase alpha chain: nrdE (LGG_01474); ribonucleoside-diphosphate reductase beta chain: nrdF (LGG_01475).
Step 2: dADP <=> dATP. ATP + dADP <=> ADP + dATP (R01137, EC 2.7.4.6). Catalysed by nucleoside-diphosphate kinase: ndk (LGG_00733).
Step 3: New starting compound: GDP <=> dGDP. dGDP + Thioredoxin disulfide + H2O <=> GDP + Thioredoxin (R02019, EC 1.17.4.1). Catalysed by ribonucleoside-diphosphate reductase alpha chain: nrdE; ribonucleoside-diphosphate reductase beta chain: nrdF.
Step 4: dGDP <=> dGTP. ATP + dGDP <=> ADP + dGTP (R01857, EC 2.7.4.6). Catalysed by nucleoside-diphosphate kinase: ndk.
Step 5: New starting compound: CDP <=> dCDP. dCDP + Thioredoxin disulfide + H2O <=> Thioredoxin + CDP (R02024, EC 1.17.4.1). Catalysed by ribonucleoside-diphosphate reductase alpha chain: nrdE; ribonucleoside-diphosphate reductase beta chain: nrdF.
Step 6: dCDP <=> dCTP. ATP + dCDP <=> ADP + dCTP (R02326, EC 2.7.4.6). Catalysed by nucleoside-diphosphate kinase: ndk.
Step 7: New starting compound: UDP <=> dUDP. dUDP + Thioredoxin disulfide + H2O <=> Thioredoxin + UDP (R02018, EC 1.17.4.1). Catalysed by ribonucleoside-diphosphate reductase alpha chain: nrdE; ribonucleoside-diphosphate reductase beta chain: nrdF.
Step 8: dUDP <=> dUTP. ATP + dUDP <=> ADP + dUTP (R02331, EC 2.7.4.6). Catalysed by nucleoside-diphosphate kinase: ndk.

Gluconeogenesis, oxaloacetate => fructose-6P (module M00003, complete in this genome):
Step 1: Oxaloacetate <=> Phosphoenolpyruvate. ATP + Oxaloacetate <=> ADP + Phosphoenolpyruvate + CO2 (R00341, EC 4.1.1.49). Catalysed by phosphoenolpyruvate carboxykinase (ATP): pck (LGG_01876).
Step 2: Phosphoenolpyruvate <=> 2-Phospho-D-glycerate. Reaction R00658 (eno), as in step 9 of module M00001.
Step 3: 2-Phospho-D-glycerate <=> 3-Phospho-D-glycerate. Reaction R01518 (gpmA, pgm), as in step 8 of module M00001.
Step 4: 3-Phospho-D-glycerate <=> 3-Phospho-D-glyceroyl phosphate. Reaction R01512 (pgk), as in step 7 of module M00001.
Step 5: 3-Phospho-D-glyceroyl phosphate <=> D-Glyceraldehyde 3-phosphate. Reaction R01061 (gapA), as in step 6 of module M00001.
Step 6: D-Glyceraldehyde 3-phosphate <=> Glycerone phosphate. Reaction R01015 (tpiA), as in step 5 of module M00001.
Step 7: Glycerone phosphate + D-Glyceraldehyde 3-phosphate <=> D-Fructose 1,6-bisphosphate. Reaction R01068 (fbaA, fba, gatY), as in step 4 of module M00001.
Step 8: D-Fructose 1,6-bisphosphate <=> D-Fructose 6-phosphate. D-Fructose 1,6-bisphosphate + H2O <=> D-Fructose 6-phosphate + Orthophosphate (R00762, EC 3.1.3.11). Catalysed by fructose-1,6-bisphosphatase III: fbp (LGG_02032).

UDP-MurNAc biosynthesis, Fru-6P => UDP-MurNAc (module M00995, complete in this genome):
Step 1: D-Fructose 6-phosphate <=> D-Glucosamine 6-phosphate. L-Glutamine + D-Fructose 6-phosphate <=> L-Glutamate + D-Glucosamine 6-phosphate (R00768, EC 2.6.1.16). Catalysed by glutamine---fructose-6-phosphate transaminase (isomerizing): glmS (LGG_00983).
Step 2: D-Glucosamine 6-phosphate <=> alpha-D-Glucosamine 1-phosphate. alpha-D-Glucosamine 1-phosphate <=> D-Glucosamine 6-phosphate (R02060, EC 5.4.2.10). Catalysed by phosphoglucosamine mutase: glmM (LGG_00982).
Step 3: alpha-D-Glucosamine 1-phosphate <=> N-Acetyl-alpha-D-glucosamine 1-phosphate. Acetyl-CoA + alpha-D-Glucosamine 1-phosphate <=> CoA + N-Acetyl-alpha-D-glucosamine 1-phosphate (R05332, EC 2.3.1.157). Catalysed by bifunctional UDP-N-acetylglucosamine pyrophosphorylase / glucosamine-1-phosphate N-acetyltransferase: glmU (LGG_02562).
Step 4: N-Acetyl-alpha-D-glucosamine 1-phosphate <=> UDP-N-acetyl-alpha-D-glucosamine. UTP + N-Acetyl-alpha-D-glucosamine 1-phosphate <=> Diphosphate + UDP-N-acetyl-alpha-D-glucosamine (R00416, EC 2.7.7.23). Catalysed by bifunctional UDP-N-acetylglucosamine pyrophosphorylase / glucosamine-1-phosphate N-acetyltransferase: glmU.
Step 5: UDP-N-acetyl-alpha-D-glucosamine <=> UDP-N-acetyl-3-(1-carboxyvinyl)-D-glucosamine. Phosphoenolpyruvate + UDP-N-acetyl-alpha-D-glucosamine <=> UDP-N-acetyl-3-(1-carboxyvinyl)-D-glucosamine + Orthophosphate (R00660, EC 2.5.1.7). Catalysed by UDP-N-acetylglucosamine 1-carboxyvinyltransferase: murA (LGG_02545).
Step 6: UDP-N-acetyl-3-(1-carboxyvinyl)-D-glucosamine <=> UDP-N-acetylmuramate. UDP-N-acetylmuramate + NAD+ <=> UDP-N-acetyl-3-(1-carboxyvinyl)-D-glucosamine + NADH + H+ (R03191, EC 1.3.1.98). Catalysed by UDP-N-acetylmuramate dehydrogenase: murB (LGG_00966). Alternatively: UDP-N-acetylmuramate + NADP+ <=> UDP-N-acetyl-3-(1-carboxyvinyl)-D-glucosamine + NADPH + H+ (R03192, EC 1.3.1.98). Catalysed by UDP-N-acetylmuramate dehydrogenase: murB.

Threonine biosynthesis, aspartate => homoserine => threonine (module M00018, complete in this genome):
Step 1: L-Aspartate <=> 4-Phospho-L-aspartate. Reaction R00480 (lysC), as in step 1 of module M00525.
Step 2: 4-Phospho-L-aspartate <=> L-Aspartate 4-semialdehyde. Reaction R02291 (asd), as in step 2 of module M00525.
Step 3: L-Aspartate 4-semialdehyde <=> L-Homoserine. L-Homoserine + NAD+ <=> L-Aspartate 4-semialdehyde + NADH + H+ (R01773, EC 1.1.1.3). Catalysed by homoserine dehydrogenase: thrA (LGG_02155). Alternatively: L-Homoserine + NADP+ <=> L-Aspartate 4-semialdehyde + NADPH + H+ (R01775, EC 1.1.1.3). Catalysed by homoserine dehydrogenase: thrA.
Step 4: L-Homoserine <=> O-Phospho-L-homoserine. ATP + L-Homoserine <=> ADP + O-Phospho-L-homoserine (R01771, EC 2.7.1.39). Catalysed by homoserine kinase: thrB (LGG_02153).
Step 5: O-Phospho-L-homoserine <=> L-Threonine. O-Phospho-L-homoserine + H2O <=> L-Threonine + Orthophosphate (R01466, EC 4.2.3.1). Catalysed by threonine synthase: thrC (LGG_02154).
